1382921.3 (emmamglass/PATHGENN): Ether lipid metabolism
Organism: Helicobacter pylori oki112
3 reactions and 2 genes.
The model file names no subsystems; reactions are grouped by the subsystem or pathway that their identifiers have in BiGG, VMH, KEGG or MetaCyc, so a group may be only a fragment of its pathway.
Gene identifiers with a prefix, such as hpyb:HPOKI102_04520, appear to be sequence matches in KEGG and can belong to other species.

- 1-Radyl-2-acyl-sn-glycero-3-phosphocholine + H2O <=> Carboxylic acid + 1-Alkyl-sn-glycero-3-phosphocholine + H+ in the cytosol. Plasmanylcholine 2-acylhydrolase (EC 3.1.1.4), encoded by hpyb:HPOKI102_04520.
- Plasmenylethanolamine + H2O <=> 1-Alkenylglycerophosphoethanolamine + Carboxylic acid + H+ in the cytosol. Plasmenylethanolamine 2-acylhydrolase (EC 3.1.1.4), encoded by hpyb:HPOKI102_04520.
- H2O + Plasmenylethanolamine <=> Aminoethanol + 2-Acyl-1-(1-alkenyl)-sn-glycero-3-phosphate + H+ in the cytosol. R07385 (EC 3.1.4.4), encoded by hmr:Hipma_0927.

Genes: hpyb:HPOKI102_04520, hmr:Hipma_0927